A KEGG organism pathway
Organism: Streptococcus dysgalactiae subsp. equisimilis GGS_124 (Prokaryotes > Bacteria > Bacilli > Streptococcus)
Genes are placed on KEGG's reference pathway by orthology. The organism may not use every step.

## Reaction sequence 1
Step 1: L-Serine <=> O-Acetyl-L-serine. L-Serine + Acetyl-CoA <=> O-Acetyl-L-serine + CoA (R00586, EC 2.3.1.30). Catalysed by serine O-acetyltransferase: SDEG_0261.
Step 2: O-Acetyl-L-serine + Hydrogen sulfide => L-Cysteine. O-Acetyl-L-serine + Hydrogen sulfide <=> L-Cysteine + Acetate (R00897, EC 2.5.1.47). Catalysed by cysteine synthase: cysM (SDEG_1685).

## Reaction sequence 2 (genes listed for only part of it)
Step 1: L-Aspartate => 4-Phospho-L-aspartate. ATP + L-Aspartate <=> ADP + 4-Phospho-L-aspartate (R00480, EC 2.7.2.4). Catalysed by aspartate kinase: SDEG_0319.
Step 2: 4-Phospho-L-aspartate => L-Aspartate 4-semialdehyde. L-Aspartate 4-semialdehyde + Orthophosphate + NADP+ <=> 4-Phospho-L-aspartate + NADPH + H+ (R02291, EC 1.2.1.11). Catalysed by aspartate-semialdehyde dehydrogenase: asd (SDEG_1025).
Step 3: L-Aspartate 4-semialdehyde <=> L-Homoserine. L-Homoserine + NAD+ <=> L-Aspartate 4-semialdehyde + NADH + H+ (R01773, EC 1.1.1.3). Catalysed by homoserine dehydrogenase: SDEG_0858. Alternatively: L-Homoserine + NADP+ <=> L-Aspartate 4-semialdehyde + NADPH + H+ (R01775, EC 1.1.1.3). Catalysed by homoserine dehydrogenase: SDEG_0858.
Step 4: L-Homoserine <=> O-Succinyl-L-homoserine. Reaction R01777. No gene is listed for this step.
Step 5: O-Succinyl-L-homoserine => L-Cystathionine. Reaction R03260. No gene is listed for this step.
Step 6: From the product of step 3: L-Homoserine => O-Phospho-L-homoserine. ATP + L-Homoserine <=> ADP + O-Phospho-L-homoserine (R01771, EC 2.7.1.39). Catalysed by homoserine kinase: thrB (SDEG_0859).
Step 7: O-Phospho-L-homoserine => L-Cystathionine. Reaction R13363. No gene is listed for this step.
Step 8: L-Cystathionine => L-Homocysteine. Reaction R01286. No gene is listed for this step.
Step 9: L-Homocysteine => L-Methionine. Reaction R00946 or R04405. No gene is listed for this step.

## Reaction sequence 3 (genes listed for only part of it)
Step 1: L-Methionine => S-Adenosyl-L-methionine. Orthophosphate + Diphosphate + S-Adenosyl-L-methionine <=> ATP + L-Methionine + H2O (R00177, EC 2.5.1.6). Catalysed by S-adenosylmethionine synthetase: metK2 (SDEG_1371).
Step 2: S-Adenosyl-L-methionine => S-Adenosyl-L-homocysteine. Reaction R10404. No gene is listed for this step.
Step 3: S-Adenosyl-L-homocysteine => S-Ribosyl-L-homocysteine. S-Adenosyl-L-homocysteine + H2O <=> S-Ribosyl-L-homocysteine + Adenine (R00194, EC 3.2.2.9). Catalysed by adenosylhomocysteine nucleosidase: mtnN (SDEG_0486).
Step 4: S-Ribosyl-L-homocysteine => L-Homocysteine. S-Ribosyl-L-homocysteine <=> (S)-4,5-Dihydroxypentane-2,3-dione + L-Homocysteine (R01291, EC 4.4.1.21). Catalysed by S-ribosylhomocysteine lyase: luxS (SDEG_1705).
Step 5: L-Homocysteine => L-Cystathionine. Reaction R10305. No gene is listed for this step.
Step 6: L-Cystathionine <=> L-Cysteine. Reaction R01001. No gene is listed for this step.

## Further reactions
- 5'-Methylthioadenosine => 5-Methylthio-D-ribose. 5'-Methylthioadenosine + H2O <=> Adenine + 5-Methylthio-D-ribose (R01401, EC 3.2.2.9). Catalysed by adenosylhomocysteine nucleosidase: mtnN.
- S-Adenosyl-L-methionine => S-Adenosyl-L-homocysteine. S-Adenosyl-L-methionine + DNA cytosine <=> S-Adenosyl-L-homocysteine + 5-Methylcytosine in DNA (R04858, EC 2.1.1.37). Catalysed by DNA (cytosine-5)-methyltransferase 1: SDEG_0299.
- 2-Oxobutanoate <=> (S)-2-Aminobutanoate. (S)-2-Aminobutanoate + 2-Oxoglutarate <=> 2-Oxobutanoate + L-Glutamate (R10991, EC 2.6.1.42). Catalysed by branched-chain amino acid aminotransferase: bcaT (SDEG_1170).
- Mercaptopyruvate => 3-Mercaptolactate. 3-Mercaptolactate + NAD+ <=> Mercaptopyruvate + NADH + H+ (R03104, EC 1.1.1.27). Catalysed by L-lactate dehydrogenase: ldh (SDEG_0911).
- L-Serine => Dehydroalanine. L-Serine <=> Dehydroalanine + H2O (R00590, EC 4.3.1.17). Catalysed by L-serine dehydratase: sdhB (SDEG_2152), sdhA (SDEG_2153).
- O-Phospho-L-serine <=> 3-Phosphonooxypyruvate. O-Phospho-L-serine + 2-Oxoglutarate <=> 3-Phosphonooxypyruvate + L-Glutamate (R04173, EC 2.6.1.52). Catalysed by phosphoserine aminotransferase: SDEG_0456.
- O-Phospho-L-serine => L-Cysteine. O-Phospho-L-serine + Hydrogen sulfide <=> L-Cysteine + Orthophosphate (R07274, EC 2.5.1.47). Catalysed by cysteine synthase: cysM.
- L-Methionine S-oxide => L-Methionine. L-Methionine + Thioredoxin disulfide + H2O <=> L-Methionine S-oxide + Thioredoxin (R02025, EC 1.8.4.14). Catalysed by L-methionine (R)-S-oxide reductase: SDEG_1376.

Name of this pathway: Cysteine and methionine metabolism - Streptococcus dysgalactiae subsp. equisimilis GGS_124
KEGG pathway sds00270
Class: Metabolism > Amino acid metabolism

## Modules complete in this genome
- Cysteine biosynthesis, serine => cysteine (M00021)
